# Biosynthesis of cofactors - Geobacillus sp. WCH70 (part 2 of 2)
KEGG pathway gwc01240
Organism: Geobacillus sp. WCH70 (Prokaryotes > Bacteria > Bacilli > Geobacillus)
Derived from the reference map by orthology, which does not show that the pathway is active here.

## Cobalamin biosynthesis, anaerobic, uroporphyrinogen III => sirohydrochlorin => cobyrinate a,c-diamide (module M00924, partly present)
11) Cobalt-precorrin 7 => Cobalt-precorrin 8. Cobalt-precorrin 7 + S-Adenosyl-L-methionine <=> Cobalt-precorrin 8 + S-Adenosyl-L-homocysteine (R07775, EC 2.1.1.289). Catalysed by precorrin-6B C5,15-methyltransferase / cobalt-precorrin-6B C5,C15-methyltransferase: GWCH70_1555.
12) Cobalt-precorrin 8 <=> Cobyrinate (R05814, EC 5.4.99.60). Catalysed by precorrin-8X/cobalt-precorrin-8 methylmutase: GWCH70_1553.
13) Cobyrinate => Cob(II)yrinate a,c diamide. Cobyrinate + 2 L-Glutamine + 2 ATP + 2 H2O <=> Cob(II)yrinate a,c diamide + 2 L-Glutamate + 2 ADP + 2 Orthophosphate (R05815, EC 6.3.5.11). Catalysed by cobyrinic acid a,c-diamide synthase: GWCH70_1559.

## Heme biosynthesis, plants and bacteria, glutamate => heme (module M00121, partly present)
1) L-Glutamate => L-Glutamyl-tRNA(Glu). tRNA(Glu) + L-Glutamate + ATP <=> L-Glutamyl-tRNA(Glu) + Diphosphate + AMP (R05578, EC 6.1.1.24). Catalysed by nondiscriminating glutamyl-tRNA synthetase: GWCH70_0088.
2) L-Glutamyl-tRNA(Glu) => (S)-4-Amino-5-oxopentanoate. Reaction R04109 (GWCH70_2582), as in step 1 of module M00926.
3) (S)-4-Amino-5-oxopentanoate => 5-Aminolevulinate. Reaction R02272 (GWCH70_0291, GWCH70_0485, GWCH70_2577), as in step 2 of module M00926.
4) 5-Aminolevulinate => Porphobilinogen. Reaction R00036 (GWCH70_2578), as in step 3 of module M00926.
5) Porphobilinogen => Hydroxymethylbilane. Reaction R00084 (GWCH70_2580), as in step 4 of module M00926.
6) Hydroxymethylbilane => Uroporphyrinogen III. Reaction R03165 (GWCH70_1526, GWCH70_2579), as in step 5 of module M00926.
7) Uroporphyrinogen III => Coproporphyrinogen III. Reaction R03197 (GWCH70_0649), as in step 6 of module M00926.
8) Coproporphyrinogen III => Protoporphyrinogen IX. Coproporphyrinogen III + 2 S-Adenosyl-L-methionine <=> Protoporphyrinogen IX + 2 CO2 + 2 L-Methionine + 2 5'-Deoxyadenosine (R06895, EC 1.3.98.3). Catalysed by oxygen-independent coproporphyrinogen III oxidase: GWCH70_0631, GWCH70_2440.
9) Protoporphyrinogen IX => Protoporphyrin. Protoporphyrinogen IX + 3 Oxygen <=> Protoporphyrin + 3 Hydrogen peroxide (R03222, EC 1.3.3.4). Catalysed by protoporphyrinogen/coproporphyrinogen III oxidase: GWCH70_0651.
10) Protoporphyrin => Heme. Protoporphyrin + Fe2+ <=> Heme + 2 H+ (R00310, EC 4.98.1.1). Catalysed by protoporphyrin/coproporphyrin ferrochelatase: GWCH70_0650.

## Pimeloyl-ACP biosynthesis, BioC-BioH pathway, malonyl-ACP => pimeloyl-ACP (module M00572, partly present)
1) Malonyl-[acyl-carrier protein] => Malonyl-[acp] methyl ester. Reaction R09543. No gene is listed for this step.
2) Malonyl-[acp] methyl ester => 3-Ketoglutaryl-[acp] methyl ester. Malonyl-[acp] methyl ester + Malonyl-[acyl-carrier protein] <=> 3-Ketoglutaryl-[acp] methyl ester + CO2 + Acyl-carrier protein (R10115, EC 2.3.1.179). Catalysed by 3-oxoacyl-[acyl-carrier-protein] synthase II: GWCH70_0750.
3) 3-Ketoglutaryl-[acp] methyl ester => 3-Hydroxyglutaryl-[acp] methyl ester. 3-Ketoglutaryl-[acp] methyl ester + NADPH + H+ <=> 3-Hydroxyglutaryl-[acp] methyl ester + NADP+ (R10116, EC 1.1.1.100). Catalysed by 3-oxoacyl-[acyl-carrier protein] reductase: GWCH70_0923, GWCH70_1081, GWCH70_1182, GWCH70_1779, GWCH70_2699.
4) 3-Hydroxyglutaryl-[acp] methyl ester => Enoylglutaryl-[acp] methyl ester. 3-Hydroxyglutaryl-[acp] methyl ester <=> Enoylglutaryl-[acp] methyl ester + H2O (R10117, EC 4.2.1.59). Catalysed by 3-hydroxyacyl-[acyl-carrier-protein] dehydratase: GWCH70_3278.
5) Enoylglutaryl-[acp] methyl ester => Glutaryl-[acp] methyl ester. Enoylglutaryl-[acp] methyl ester + NADPH + H+ <=> Glutaryl-[acp] methyl ester + NADP+ (R10118, EC 1.3.1.10). Catalysed by enoyl-[acyl-carrier protein] reductase I: GWCH70_0780.
6) Glutaryl-[acp] methyl ester => 3-Ketopimeloyl-[acp] methyl ester. Glutaryl-[acp] methyl ester + Malonyl-[acyl-carrier protein] <=> 3-Ketopimeloyl-[acp] methyl ester + CO2 + Acyl-carrier protein (R10119, EC 2.3.1.179). Catalysed by 3-oxoacyl-[acyl-carrier-protein] synthase II: GWCH70_0750.
7) 3-Ketopimeloyl-[acp] methyl ester => 3-Hydroxypimeloyl-[acp] methyl ester. 3-Ketopimeloyl-[acp] methyl ester + NADPH + H+ <=> 3-Hydroxypimeloyl-[acp] methyl ester + NADP+ (R10120, EC 1.1.1.100). Catalysed by 3-oxoacyl-[acyl-carrier protein] reductase: GWCH70_0923, GWCH70_1081, GWCH70_1182, GWCH70_1779, GWCH70_2699.
8) 3-Hydroxypimeloyl-[acp] methyl ester => Enoylpimeloyl-[acp] methyl ester. 3-Hydroxypimeloyl-[acp] methyl ester <=> Enoylpimeloyl-[acp] methyl ester + H2O (R10121, EC 4.2.1.59). Catalysed by 3-hydroxyacyl-[acyl-carrier-protein] dehydratase: GWCH70_3278.
9) Enoylpimeloyl-[acp] methyl ester => Pimeloyl-[acyl-carrier protein] methyl ester. Enoylpimeloyl-[acp] methyl ester + NADPH + H+ <=> Pimeloyl-[acyl-carrier protein] methyl ester + NADP+ (R10122, EC 1.3.1.10). Catalysed by enoyl-[acyl-carrier protein] reductase I: GWCH70_0780.
10) Pimeloyl-[acyl-carrier protein] methyl ester => Pimeloyl-[acyl-carrier protein]. Reaction R09725. No gene is listed for this step.

## Thiamine biosynthesis, prokaryotes, AIR (+ DXP/tyrosine) => TMP/TPP (module M00127, partly present)
1) Sulfur-carrier protein => Adenylyl-[sulfur-carrier protein]. Sulfur-carrier protein + ATP <=> Adenylyl-[sulfur-carrier protein] + Diphosphate (R07459, EC 2.7.7.73). Catalysed by sulfur carrier protein ThiS adenylyltransferase: GWCH70_0614.
2) Adenylyl-[sulfur-carrier protein] => Thiocarboxy-[sulfur-carrier protein]. [Enzyme]-S-sulfanylcysteine + Adenylyl-[sulfur-carrier protein] + Reduced acceptor <=> AMP + Thiocarboxy-[sulfur-carrier protein] + [Enzyme]-cysteine + Acceptor (R07461, EC 2.8.1.4). Catalysed by tRNA uracil 4-sulfurtransferase: GWCH70_2718.
3) New starting compound: L-Tyrosine => Iminoglycine. Reaction R10246. No gene is listed for this step.
4) 1-Deoxy-D-xylulose 5-phosphate + Iminoglycine + Thiocarboxy-[sulfur-carrier protein] => 2-[(2R,5Z)-2-Carboxy-4-methylthiazol-5(2H)-ylidene]ethyl phosphate. 1-Deoxy-D-xylulose 5-phosphate + Iminoglycine + Thiocarboxy-[sulfur-carrier protein] <=> 2-[(2R,5Z)-2-Carboxy-4-methylthiazol-5(2H)-ylidene]ethyl phosphate + Sulfur-carrier protein + 2 H2O (R10247, EC 2.8.1.10). Catalysed by thiazole synthase: GWCH70_0613.
5) 2-[(2R,5Z)-2-Carboxy-4-methylthiazol-5(2H)-ylidene]ethyl phosphate <=> 2-(2-Carboxy-4-methylthiazol-5-yl)ethyl phosphate (R09977, EC 5.3.99.10). Catalysed by thiazole tautomerase (transcriptional regulator TenI): GWCH70_0610.
6) New starting compound: Aminoimidazole ribotide => 4-Amino-2-methyl-5-(phosphooxymethyl)pyrimidine. Aminoimidazole ribotide + S-Adenosyl-L-methionine <=> 4-Amino-2-methyl-5-(phosphooxymethyl)pyrimidine + 5'-Deoxyadenosine + L-Methionine + Formate + CO (R03472, EC 4.1.99.17). Catalysed by phosphomethylpyrimidine synthase: GWCH70_0374.
7) 4-Amino-2-methyl-5-(phosphooxymethyl)pyrimidine => 4-Amino-5-hydroxymethyl-2-methylpyrimidine diphosphate. ATP + 4-Amino-2-methyl-5-(phosphooxymethyl)pyrimidine <=> ADP + 4-Amino-5-hydroxymethyl-2-methylpyrimidine diphosphate (R04509, EC 2.7.4.7). Catalysed by hydroxymethylpyrimidine/phosphomethylpyrimidine kinase: GWCH70_1938.
8) 4-Amino-5-hydroxymethyl-2-methylpyrimidine diphosphate + 2-(2-Carboxy-4-methylthiazol-5-yl)ethyl phosphate => Thiamin monophosphate. 4-Amino-5-hydroxymethyl-2-methylpyrimidine diphosphate + 2-(2-Carboxy-4-methylthiazol-5-yl)ethyl phosphate <=> Thiamin monophosphate + Diphosphate + CO2 (R10712, EC 2.5.1.3). Catalysed by thiamine-phosphate pyrophosphorylase: GWCH70_1937.
9) Thiamin monophosphate => Thiamin diphosphate. Reaction R00617. No gene is listed for this step.

## Cobalamin biosynthesis, aerobic, uroporphyrinogen III => precorrin 2 => cobyrinate a,c-diamide (module M00925, partly present)
1) Uroporphyrinogen III => Precorrin 2. Reaction R03194 (GWCH70_0407, GWCH70_1562), as in step 6 of module M00846.
2) Precorrin 2 => Precorrin 3A. S-Adenosyl-L-methionine + Precorrin 2 <=> S-Adenosyl-L-homocysteine + Precorrin 3A + H+ (R03948, EC 2.1.1.130). Catalysed by precorrin-2/cobalt-factor-2 C20-methyltransferase: GWCH70_1556.
3) Precorrin 3A => Precorrin 3B. Reaction R05217. No gene is listed for this step.
4) Precorrin 3B => Precorrin 4. Reaction R05180. No gene is listed for this step.
5) Precorrin 4 => Precorrin 5. S-Adenosyl-L-methionine + Precorrin 4 <=> S-Adenosyl-L-homocysteine + Precorrin 5 (R05181, EC 2.1.1.133). Catalysed by precorrin-4/cobalt-precorrin-4 C11-methyltransferase: GWCH70_1557.
6) Precorrin 5 => Precorrin 6X. Reaction R05219. No gene is listed for this step.
7) Precorrin 6X => Precorrin 6Y. Precorrin 6Y + NADP+ <=> Precorrin 6X + NADPH + H+ (R05150, EC 1.3.1.54). Catalysed by precorrin-6A/cobalt-precorrin-6A reductase: GWCH70_1552.
8) Precorrin 6Y => Precorrin 8X. 2 S-Adenosyl-L-methionine + Precorrin 6Y <=> 2 S-Adenosyl-L-homocysteine + Precorrin 8X + CO2 (R05149, EC 2.1.1.132). Catalysed by precorrin-6B C5,15-methyltransferase / cobalt-precorrin-6B C5,C15-methyltransferase: GWCH70_1555.
9) Precorrin 8X <=> Hydrogenobyrinate (R05177, EC 5.4.99.61). Catalysed by precorrin-8X/cobalt-precorrin-8 methylmutase: GWCH70_1553.
10) Hydrogenobyrinate => Hydrogenobyrinate a,c diamide. Hydrogenobyrinate + 2 L-Glutamine + 2 ATP + 2 H2O <=> Hydrogenobyrinate a,c diamide + 2 Orthophosphate + 2 L-Glutamate + 2 ADP (R05224, EC 6.3.5.9). Catalysed by cobyrinic acid a,c-diamide synthase: GWCH70_1559.
11) Hydrogenobyrinate a,c diamide => Cob(II)yrinate a,c diamide. Reaction R05227. No gene is listed for this step.

## De novo pyrimidine biosynthesis, glutamine (+ PRPP) => UMP (module M00051, partly present)
1) L-Glutamine => Carbamoyl phosphate. 2 ATP + L-Glutamine + HCO3- + H2O <=> 2 ADP + Orthophosphate + L-Glutamate + Carbamoyl phosphate (R00575, EC 6.3.5.5). Catalysed by carbamoyl-phosphate synthase large subunit: GWCH70_0741, GWCH70_1047, GWCH70_3255; carbamoyl-phosphate synthase small subunit: GWCH70_0740, GWCH70_1046.
2) Carbamoyl phosphate => N-Carbamoyl-L-aspartate. Carbamoyl phosphate + L-Aspartate <=> Orthophosphate + N-Carbamoyl-L-aspartate (R01397, EC 2.1.3.2). Catalysed by aspartate carbamoyltransferase catalytic subunit: GWCH70_1044.
3) N-Carbamoyl-L-aspartate => (S)-Dihydroorotate. (S)-Dihydroorotate + H2O <=> N-Carbamoyl-L-aspartate (R01993, EC 3.5.2.3). Catalysed by dihydroorotase: GWCH70_1045.
4) (S)-Dihydroorotate => Orotate. (S)-Dihydroorotate + NAD+ <=> Orotate + H+ + NADH (R01869, EC 1.3.1.14). Catalysed by dihydroorotate dehydrogenase electron transfer subunit: GWCH70_1048; dihydroorotate dehydrogenase (NAD+) catalytic subunit: GWCH70_1049.
5) Orotate + 5-Phospho-alpha-D-ribose 1-diphosphate => Orotidine 5'-phosphate. Orotidine 5'-phosphate + Diphosphate <=> Orotate + 5-Phospho-alpha-D-ribose 1-diphosphate (R01870, EC 2.4.2.10). Catalysed by orotate phosphoribosyltransferase: GWCH70_1051.
6) Orotidine 5'-phosphate => UMP. Orotidine 5'-phosphate <=> UMP + CO2 (R00965, EC 4.1.1.23). Catalysed by orotidine-5'-phosphate decarboxylase: GWCH70_1050.

## Molybdenum cofactor biosynthesis, GTP => molybdenum cofactor (module M00880, partly present)
1) GTP => (8S)-3',8-Cyclo-7,8-dihydroguanosine 5'-triphosphate. GTP + S-Adenosyl-L-methionine + Reduced acceptor <=> (8S)-3',8-Cyclo-7,8-dihydroguanosine 5'-triphosphate + 5'-Deoxyadenosine + L-Methionine + Acceptor (R09394, EC 4.1.99.22). Catalysed by GTP 3',8-cyclase: GWCH70_0729, GWCH70_1351.
2) (8S)-3',8-Cyclo-7,8-dihydroguanosine 5'-triphosphate => Precursor Z. (8S)-3',8-Cyclo-7,8-dihydroguanosine 5'-triphosphate + H2O <=> Precursor Z + Diphosphate (R11372, EC 4.6.1.17). Catalysed by cyclic pyranopterin monophosphate synthase: GWCH70_0223.
3) Precursor Z => Molybdopterin. Precursor Z + 2 Thiocarboxy-[sulfur-carrier protein] <=> Molybdopterin + 2 Sulfur-carrier protein (R09395, EC 2.8.1.12). Catalysed by molybdopterin synthase catalytic subunit: GWCH70_0733, GWCH70_1350.
4) Molybdopterin => Adenylated molybdopterin. Reaction R09726. No gene is listed for this step.
5) Adenylated molybdopterin => Molybdoenzyme molybdenum cofactor. Adenylated molybdopterin + Molybdate <=> Molybdoenzyme molybdenum cofactor + AMP + H2O (R09735, EC 2.10.1.1). Catalysed by molybdopterin molybdotransferase: GWCH70_0731.

## C1-unit interconversion, prokaryotes (module M00140, partly present)
1) Tetrahydrofolate => 5,10-Methylenetetrahydrofolate. 5,10-Methylenetetrahydrofolate + Glycine + H2O <=> Tetrahydrofolate + L-Serine (R00945, EC 2.1.2.1). Catalysed by glycine hydroxymethyltransferase: GWCH70_3313.
2) 5,10-Methylenetetrahydrofolate <=> 5,10-Methenyltetrahydrofolate. 5,10-Methylenetetrahydrofolate + NADP+ <=> 5,10-Methenyltetrahydrofolate + NADPH (R01220, EC 1.5.1.5). Catalysed by methylenetetrahydrofolate dehydrogenase (NADP+) / methenyltetrahydrofolate cyclohydrolase: GWCH70_2324.
3) 5,10-Methenyltetrahydrofolate <=> 10-Formyltetrahydrofolate. 5,10-Methenyltetrahydrofolate + H2O <=> 10-Formyltetrahydrofolate + H+ (R01655, EC 3.5.4.9). Catalysed by methylenetetrahydrofolate dehydrogenase (NADP+) / methenyltetrahydrofolate cyclohydrolase: GWCH70_2324.
4) 10-Formyltetrahydrofolate => Tetrahydrofolate. Reaction R00943. No gene is listed for this step.

## Further reactions
2-Methoxy-6-all-trans-polyprenyl-1,4-benzoquinol => 5-Methoxy-2-methyl-3-(all-trans-polyprenyl)benzene-1,4-diol. S-Adenosyl-L-methionine + 2-Methoxy-6-all-trans-polyprenyl-1,4-benzoquinol <=> S-Adenosyl-L-homocysteine + 5-Methoxy-2-methyl-3-(all-trans-polyprenyl)benzene-1,4-diol (R09737, EC 2.1.1.201). Catalysed by demethylmenaquinone methyltransferase / 2-methoxy-6-polyprenyl-1,4-benzoquinol methylase: GWCH70_2150.
L-Formylkynurenine => L-Kynurenine. L-Formylkynurenine + H2O <=> Formate + L-Kynurenine (R01959, EC 3.5.1.9). Catalysed by arylformamidase: GWCH70_2278.
D-Fructose 6-phosphate => D-Mannose 6-phosphate. D-Mannose 6-phosphate <=> D-Fructose 6-phosphate (R00772, EC 5.3.1.8). Catalysed by mannose-6-phosphate isomerase: GWCH70_3397.
D-Mannose 1-phosphate => GDP-mannose. GTP + D-Mannose 1-phosphate <=> Diphosphate + GDP-mannose (R00885, EC 2.7.7.13). Catalysed by mannose-1-phosphate guanylyltransferase: GWCH70_0359.
D-Glucose 1-phosphate => UDP-glucose. UTP + D-Glucose 1-phosphate <=> Diphosphate + UDP-glucose (R00289, EC 2.7.7.9). Catalysed by UTP--glucose-1-phosphate uridylyltransferase: GWCH70_3268.
UDP-glucose => UDP-glucuronate. UDP-glucose + H2O + 2 NAD+ <=> UDP-glucuronate + 2 NADH + 2 H+ (R00286, EC 1.1.1.22). Catalysed by UDPglucose 6-dehydrogenase: GWCH70_3180.
2-Oxo-3-hydroxy-4-phosphobutanoate <=> O-Phospho-4-hydroxy-L-threonine. O-Phospho-4-hydroxy-L-threonine + 2-Oxoglutarate <=> 2-Oxo-3-hydroxy-4-phosphobutanoate + L-Glutamate (R05085, EC 2.6.1.52). Catalysed by phosphoserine aminotransferase: GWCH70_0638.
Thiamin monophosphate => Thiamine. Thiamin monophosphate + H2O <=> Thiamine + Orthophosphate (R02135, EC 3.1.3.1). Catalysed by alkaline phosphatase: GWCH70_1480.
Thiamine => Thiamin diphosphate. ATP + Thiamine <=> AMP + Thiamin diphosphate (R00619, EC 2.7.6.2). Catalysed by thiamine pyrophosphokinase: GWCH70_1070.
(2R)-O-Phospho-3-sulfolactate => (2R)-3-Sulfolactate. (2R)-O-Phospho-3-sulfolactate + H2O <=> (2R)-3-Sulfolactate + Orthophosphate (R05789, EC 3.1.3.71). Catalysed by 2-phosphosulfolactate phosphatase: GWCH70_0928.
3-Aminopropanal => beta-Alanine. 3-Aminopropanal + NAD+ + H2O <=> beta-Alanine + NADH + H+ (R00904, EC 1.2.1.3). Catalysed by aldehyde dehydrogenase (NAD+): GWCH70_0808.
8-Amino-7-(carboxyamino)nonanoate => Dethiobiotin. 8-Amino-7-(carboxyamino)nonanoate + ATP <=> Dethiobiotin + ADP + Orthophosphate (R12934, EC 6.3.3.3). Catalysed by dethiobiotin synthetase: GWCH70_2946.
[Lipoyl-carrier protein E2]-N6-octanoyl-L-lysine => Enzyme N6-(dihydrolipoyl)lysine. [Lipoyl-carrier protein E2]-N6-octanoyl-L-lysine + [Fe-S] cluster scaffold protein carrying a [4Fe-4S]2+ cluster + 2 S-Adenosyl-L-methionine + 2 Reduced [2Fe-2S] ferredoxin + 8 H+ <=> Enzyme N6-(dihydrolipoyl)lysine + [Fe-S] cluster scaffold protein + 2 Hydrogen sulfide + 4 Fe2+ + 2 L-Methionine + 2 5'-Deoxyadenosine + 2 Oxidized [2Fe-2S] ferredoxin (R12423, EC 2.8.1.8). Catalysed by lipoyl synthase: GWCH70_2906.
D-Ribose 5-phosphate + D-Glyceraldehyde 3-phosphate + L-Glutamine => Pyridoxal phosphate. D-Ribose 5-phosphate + D-Glyceraldehyde 3-phosphate + L-Glutamine <=> Pyridoxal phosphate + L-Glutamate + 3 H2O + Orthophosphate (R10089, EC 4.3.3.6). Catalysed by pyridoxal 5'-phosphate synthase pdxS subunit: GWCH70_0011; pyridoxal 5'-phosphate synthase pdxT subunit: GWCH70_0012.
4-Amino-4-deoxychorismate => 4-Aminobenzoate. 4-Amino-4-deoxychorismate <=> 4-Aminobenzoate + Pyruvate (R05553, EC 4.1.3.38). Catalysed by 4-amino-4-deoxychorismate lyase: GWCH70_0071.
Phylloquinone => Phylloquinol. Phylloquinone + NADH + H+ <=> Phylloquinol + NAD+ (R03816, EC 1.6.5.2). Catalysed by NAD(P)H dehydrogenase (quinone): GWCH70_0518.
Heme => Heme O. Heme + H2O + trans,trans-Farnesyl diphosphate <=> Heme O + Diphosphate (R07411, EC 2.5.1.141). Catalysed by heme o synthase: GWCH70_0982.
Heme O => Heme A. Heme O + H2O + 2 Acceptor <=> Heme A + 2 Reduced acceptor (R07412, EC 1.17.99.9). Catalysed by heme a synthase: GWCH70_0981.
GTP => 7,8-Dihydroneopterin 3'-triphosphate. GTP + H2O <=> 7,8-Dihydroneopterin 3'-triphosphate + Formate (R00424, EC 3.5.4.16). Catalysed by GTP cyclohydrolase IA: GWCH70_2153.
7,8-Dihydroneopterin 3'-triphosphate => 6-Pyruvoyltetrahydropterin. 7,8-Dihydroneopterin 3'-triphosphate <=> 6-Pyruvoyltetrahydropterin + Triphosphate (R04286, EC 4.2.3.12). Catalysed by 6-pyruvoyltetrahydropterin/6-carboxytetrahydropterin synthase: GWCH70_0895.
4-Methyl-5-(2-phosphooxyethyl)thiazole + 4-Amino-5-hydroxymethyl-2-methylpyrimidine diphosphate => Thiamin monophosphate. 4-Amino-5-hydroxymethyl-2-methylpyrimidine diphosphate + 4-Methyl-5-(2-phosphooxyethyl)thiazole <=> Diphosphate + Thiamin monophosphate (R03223, EC 2.5.1.3). Catalysed by thiamine-phosphate pyrophosphorylase: GWCH70_1937.
Menaquinone => Menaquinol. Menaquinone + H+ + NADH <=> Menaquinol + NAD+ (R02964, EC 1.6.5.2). Catalysed by NAD(P)H dehydrogenase (quinone): GWCH70_0518.
NAD+ => NADP+. ATP + NAD+ <=> ADP + NADP+ (R00104, EC 2.7.1.23). Catalysed by NAD+ kinase: GWCH70_0776, GWCH70_2715.
Dihydrofolate <=> Folate. Dihydrofolate + NAD+ <=> Folate + NADH + H+ (R02235, EC 1.5.1.3). Catalysed by dihydrofolate reductase: GWCH70_1582.
Folate => Tetrahydrofolate. Tetrahydrofolate + 2 NAD+ <=> Folate + 2 NADH + 2 H+ (R00937, EC 1.5.1.3). Catalysed by dihydrofolate reductase: GWCH70_1582.
Tetrahydrofolate <=> THF-L-glutamate. ATP + Tetrahydrofolate + L-Glutamate <=> ADP + Orthophosphate + THF-L-glutamate (R00942, EC 6.3.2.17). Catalysed by dihydrofolate synthase / folylpolyglutamate synthase: GWCH70_2572.
Folate => Tetrahydrofolate. Tetrahydrofolate + 2 NADP+ <=> Folate + 2 NADPH + 2 H+ (R00940, EC 1.5.1.3). Catalysed by dihydrofolate reductase: GWCH70_1582.
Dihydrofolate <=> Folate. Dihydrofolate + NADP+ <=> Folate + NADPH + H+ (R02236, EC 1.5.1.3). Catalysed by dihydrofolate reductase: GWCH70_1582.
UDP-glucuronate <=> UDP-D-galacturonate (R01385, EC 5.1.3.6). Catalysed by UDP-glucuronate 4-epimerase: GWCH70_2617, GWCH70_3260.
Thiamine => 5-(2-Hydroxyethyl)-4-methylthiazole + 4-Amino-5-hydroxymethyl-2-methylpyrimidine. Thiamine + H2O <=> 4-Amino-5-hydroxymethyl-2-methylpyrimidine + 5-(2-Hydroxyethyl)-4-methylthiazole + H+ (R02133, EC 3.5.99.2). Catalysed by thiaminase (transcriptional activator TenA): GWCH70_0606.
4-Amino-5-hydroxymethyl-2-methylpyrimidine => 4-Amino-2-methyl-5-(phosphooxymethyl)pyrimidine. ATP + 4-Amino-5-hydroxymethyl-2-methylpyrimidine <=> ADP + 4-Amino-2-methyl-5-(phosphooxymethyl)pyrimidine (R03471, EC 2.7.1.49). Catalysed by hydroxymethylpyrimidine/phosphomethylpyrimidine kinase: GWCH70_1938.
5-(2-Hydroxyethyl)-4-methylthiazole => 4-Methyl-5-(2-phosphooxyethyl)thiazole. ATP + 5-(2-Hydroxyethyl)-4-methylthiazole <=> ADP + 4-Methyl-5-(2-phosphooxyethyl)thiazole (R04448, EC 2.7.1.50). Catalysed by hydroxyethylthiazole kinase: GWCH70_1939.
Enzyme N6-(dihydrolipoyl)lysine <=> Enzyme N6-(lipoyl)lysine. Enzyme N6-(dihydrolipoyl)lysine + NAD+ <=> Enzyme N6-(lipoyl)lysine + NADH + H+ (R07618, EC 1.8.1.4). Catalysed by dihydrolipoyl dehydrogenase: GWCH70_0955, GWCH70_2306.
Pyridoxal <=> Pyridoxal phosphate. ATP + Pyridoxal <=> ADP + Pyridoxal phosphate (R00174, EC 2.7.1.35). Catalysed by pyridoxine kinase: GWCH70_3381.
L-Methionine => S-Adenosyl-L-methionine. Orthophosphate + Diphosphate + S-Adenosyl-L-methionine <=> ATP + L-Methionine + H2O (R00177, EC 2.5.1.6). Catalysed by S-adenosylmethionine synthetase: GWCH70_2777.
Nicotinate => Nicotinate D-ribonucleotide. Nicotinate D-ribonucleotide + Diphosphate + ADP + Orthophosphate <=> Nicotinate + 5-Phospho-alpha-D-ribose 1-diphosphate + ATP + H2O + H+ (R01724, EC 6.3.4.21). Catalysed by nicotinate phosphoribosyltransferase: GWCH70_1538, GWCH70_2739.
Cob(I)alamin => Cobamide coenzyme. ATP + Cob(I)alamin <=> Triphosphate + Cobamide coenzyme (R01492, EC 2.5.1.17). Catalysed by cob(I)alamin adenosyltransferase: GWCH70_2203; cob(I)alamin adenosyltransferase: GWCH70_1563.
Pyridoxine <=> Pyridoxine phosphate. ATP + Pyridoxine <=> ADP + Pyridoxine phosphate (R01909, EC 2.7.1.35). Catalysed by pyridoxine kinase: GWCH70_3381.
L-Cysteine => [Enzyme]-S-sulfanylcysteine. [Enzyme]-cysteine + L-Cysteine <=> [Enzyme]-S-sulfanylcysteine + L-Alanine (R07460, EC 2.8.1.7). Catalysed by cysteine desulfurase: GWCH70_2498, GWCH70_2532, GWCH70_2719.
Octanoic acid => [Lipoyl-carrier protein E2]-N6-octanoyl-L-lysine. ATP + Octanoic acid + Lipoyl-carrier protein E2 <=> [Lipoyl-carrier protein E2]-N6-octanoyl-L-lysine + AMP + Diphosphate (R12429, EC 6.3.1.20). Catalysed by lipoate---protein ligase: GWCH70_1752.
7,8-Dihydrobiopterin => Tetrahydrobiopterin. Tetrahydrobiopterin + NADP+ <=> 7,8-Dihydrobiopterin + NADPH + H+ (R11765, EC 1.5.1.3). Catalysed by dihydrofolate reductase: GWCH70_1582.
THF-polyglutamate <=> THF-polyglutamate. ATP + THF-polyglutamate(n) + L-Glutamate <=> ADP + Orthophosphate + THF-polyglutamate(n+1) (R04241, EC 6.3.2.17). Catalysed by dihydrofolate synthase / folylpolyglutamate synthase: GWCH70_2572.

## Modules complete in this genome
Riboflavin biosynthesis, plants and bacteria, GTP => riboflavin/FMN/FAD (M00125)
Tetrahydrofolate biosynthesis, GTP => THF (M00126)
Adenine ribonucleotide biosynthesis, IMP => ADP,ATP (M00049)
Pyrimidine ribonucleotide biosynthesis, UMP => UDP/UTP,CDP/CTP (M00052)
NAD biosynthesis, aspartate => quinolinate => NAD (M00115)
Menaquinone biosynthesis, chorismate (+ polyprenyl-PP) => menaquinol (M00116)
Pantothenate biosynthesis, valine/L-aspartate => pantothenate (M00119)
Coenzyme A biosynthesis, pantothenate => CoA (M00120)
Cobalamin biosynthesis, cobyrinate a,c-diamide => cobalamin (M00122)
Biotin biosynthesis, pimeloyl-ACP/CoA => biotin (M00123)
Siroheme biosynthesis, glutamyl-tRNA => siroheme (M00846)
Lipoic acid biosynthesis, animals and bacteria, octanoyl-ACP => dihydrolipoyl-H => dihydrolipoyl-E2 (M00883)
Heme biosynthesis, bacteria, glutamyl-tRNA => coproporphyrin III => heme (M00926)
Pyridoxal phosphate biosynthesis, R5P + glyceraldehyde-3P + glutamine => pyridoxal-P (M00916)
